One subsystem of Model Exported from COBRA Toolbox (mfondi/CDKL5_recombinant_production), a genome-scale metabolic model of an organism or community that the file does not name: 5 reactions and 5 genes.
The model file names no subsystems; reactions are grouped by the subsystem or pathway that their identifiers have in BiGG, VMH, KEGG or MetaCyc, so a group may be only a fragment of its pathway.

reaction | equation | compartment | EC | gene rule | PMID
6-Carboxyhexanoyl-CoA:L-alanine C-carboxyhexanoyltransferase | L-Alanine + H+ + Pimeloyl-CoA <=> CoA + CO2 + 8-Amino-7-oxononanoate | cytosol | 2.3.1.47 | COBRAProtein305 | -
S-Adenosyl-L-methionine:8-amino-7-oxononanoate aminotransferase | S-Adenosyl-L-methionine + 8-Amino-7-oxononanoate <=> 7-8-Diaminononanoate + S-Adenosyl-4-methylthio-2-oxobutanoate | cytosol | 2.6.1.62 | COBRAProtein527 | -
7,8-Diaminononanoate:carbon-dioxide cyclo-ligase | ATP + CO2 + 7-8-Diaminononanoate <=> ADP + Phosphate + 3 H+ + Dethiobiotin | cytosol | 6.3.3.3 | COBRAProtein475 | -
dethiobiotin:sulfur sulfurtransferase | 2 S-Adenosyl-L-methionine + 2 H+ + S + Dethiobiotin + 2 e- <=> 2 L-Methionine + BIOT + 2 5'-Deoxyadenosine | cytosol | 2.8.1.6 | COBRAProtein122 | -
Biotin:CoA ligase (AMP-forming) | PPi + Biotinyl-5-AMP => ATP + H+ + BIOT | cytosol | 6.2.1.11 | COBRAProtein672 | -

Genes: COBRAProtein305, COBRAProtein475, COBRAProtein527, COBRAProtein672, COBRAProtein122

Subsystem: Biotin metabolism